AGORA2 Bacillus amyloliquefaciens DSM7: Methionine and cysteine metabolism
Organism: Bacillus amyloliquefaciens DSM7
30 reactions and 34 genes.

- O-Acetyl-L-homoserine + Reduced thioredoxin + thiosulfate(2-) <-> Acetate + H+ + L-homocysteine + Sulfite + Oxidized thioredoxin in the cytosol. O-Acetyl-L-homoserine acetate-lyase (EC 2.5.1.49), encoded by 692420.6.peg.1359. MetaNetX MNXR93985.
- O-Acetyl-L-serine + Reduced thioredoxin + thiosulfate(2-) <-> Acetate + L-cysteine + H+ + Sulfite + Oxidized thioredoxin in the cytosol. cysteine synthase (Thiosulfate) (EC 2.5.1.47), encoded by 692420.6.peg.3006 or 692420.6.peg.77. MetaNetX MNXR82091.
- L-cysteine + H2O -> Hydrogen sulfide + Ammonium + Pyruvate in the cytosol. Cysteine Desulfhydrase (EC 4.4.1.1), encoded by ((g.2986.peg.1343)) or ((g.2986.peg.140)). MetaNetX MNXR82085.
- O-Acetyl-L-serine + Hydrogen sulfide -> Acetate + L-cysteine + H+ in the cytosol. cysteine synthase (EC 2.5.1.47), encoded by 692420.6.2728_8.peg or 692420.6.3006_5.peg or 692420.6.77_5.peg. MetaNetX MNXR30965.
- O-Acetyl-L-homoserine + L-cysteine -> Acetate + L-cystathionine + H+ in the cytosol. O-Acetyl-L-homoserine succinate-lyase (adding cysteine) (EC 2.5.1.48), encoded by 692420.6.1359.peg. MetaNetX MNXR79604.
- L-cystathionine + H2O -> 2-Oxobutanoate + L-cysteine + Ammonium in the cytosol. Cystathionine G-Lyase (EC 4.4.1.1), encoded by g.2986.peg.1343. Rhea 14008; KEGG R01001; MetaNetX MNXR97012.
- L-cysteine + O-Succinyl-L-homoserine <-> L-cystathionine + H+ + Succinate in the cytosol. O-succinylhomoserine lyase reversible (EC 4.2.99.9), encoded by 692420.6.peg.1359. MetaNetX MNXR15065.
- L-cystathionine + H2O -> L-homocysteine + Ammonium + Pyruvate in the cytosol. cystathionine b-lyase (EC 4.4.1.8), encoded by 692420.6.1360_18.peg. MetaNetX MNXR93712.
- L-homocysteine + L-serine -> L-cystathionine + H2O in the cytosol. Cystathionine Beta-Synthase (EC 4.2.1.22), encoded by 692420.6.2728_8.peg or 692420.6.3006_5.peg or 692420.6.77_5.peg. Rhea 10115; KEGG R01290; MetaNetX MNXR97019.
- S-Adenosyl-L-methionine + L-homocysteine -> S-Adenosyl-L-homocysteine + H+ + L-methionine in the cytosol. homocysteine S-methyltransferase (EC 2.1.1.10), encoded by 692420.6.236.peg. MetaNetX MNXR2929.
- 5 Methyltetrahydropteroyltri L glutamate + S-Adenosyl-L-homocysteine + H+ <-> S-Adenosyl-L-methionine + Tetrahydropteroyltri L glutamate in the cytosol. Methyltransferase (EC 2.1.1.-), encoded by g.2986.peg.967. MetaNetX MNXR29256.
- S-Adenosyl-L-methionine + DNA cytosine -> S-Adenosyl-L-homocysteine + DNA 5-methylcytosine + H+ in the cytosol. S-Adenosyl-L-methionine DNA cytosine-5--methyltransferase, encoded by g.2986.peg.1396. MetaNetX MNXR59724.
- S-Adenosyl-L-homocysteine + H2O <-> Adenine + S-Ribosyl-L-homocysteine in the cytosol. S-adenosylhomocysteine nucleosidase reversible (EC 3.2.2.9), encoded by (g.2986.peg.1088) and (g.2986.peg.1088). MetaNetX MNXR579.
- S-Ribosyl-L-homocysteine -> 4,5-dihydroxy-2,3-pentanedione + L-homocysteine in the cytosol. S-ribosylhomocysteine cleavage enzyme (EC 4.4.1.21), encoded by g.2986.peg.2601. MetaNetX MNXR4623.
- L-homocysteine + S-Methyl-L-methionine -> H+ + 2 L-methionine in the cytosol. Homocysteine Methyltransferase (EC 2.1.1.10), encoded by g.2986.peg.1337. MetaNetX MNXR2930.
- ATP + H2O + L-methionine -> S-Adenosyl-L-methionine + phosphate + Diphosphate in the cytosol. Methionine Adenosyltransferase (EC 2.5.1.6), encoded by g.2986.peg.2305. Rhea 21083; KEGG R00177; MetaNetX MNXR101407.
- L-Methionine Sulfoxide + Reduced thioredoxin <-> H2O + L-methionine + Oxidized thioredoxin in the cytosol. L-methionine-S-oxide reductase, reversible (EC 1.8.4.13, 1.8.4.14), encoded by g.2986.peg.1937. MetaNetX MNXR83306.
- 5 Methyltetrahydropteroyltri L glutamate + L-homocysteine -> L-methionine + Tetrahydropteroyltri L glutamate in the cytosol. 5 methyltetrahydropteroyltriglutamate homocysteine S methyltransferase (EC 2.1.1.14), encoded by 692420.6.1512_18.peg or 692420.6.4006_20.peg. MetaNetX MNXR7613.
- Hydrogen sulfide + O-Succinyl-L-homoserine -> H+ + L-homocysteine + Succinate in the cytosol. O-succinylhomoserine lyase (H2S), irreversible (EC 4.2.99.9), encoded by 692420.6.peg.1359. MetaNetX MNXR32404.
- 2-Hydroxy-3-keto-5-methylthiopentenyl-1-phosphate -> 2,3-diketo-5-methylthio-1-phosphopentane in the cytosol. 2-Hydroxy-3-keto-5-methylthiopentenyl-1-phosphate isomerase (EC 5.3.2.5), encoded by g.2986.peg.200. MetaNetX MNXR20759.
- 2,3-diketo-5-methylthio-1-phosphopentane + H2O -> 1,2-Dihydroxy-5-(Methylthio)Pent-1-En-3-One + H+ + phosphate in the cytosol. Acireductone Synthase (Homo Sapiens), encoded by g.2986.peg.707. MetaNetX MNXR71471.
- 1,2-Dihydroxy-5-(Methylthio)Pent-1-En-3-One + O2 -> 2-keto-4-methylthiobutyrate + Formate + H+ in the cytosol. Acireductone Dixoygenase 1 (Homo Sapiens), encoded by g.2986.peg.787. MetaNetX MNXR81721.
- 2-keto-4-methylthiobutyrate + L-glutamate -> 2-Oxoglutarate + L-methionine in the cytosol. 2-keto-4-methylthiobutyrate transamination (EC 2.6.1.5, 2.6.1.57), encoded by g.2986.peg.278. KEGG R07396; MetaNetX MNXR95923.
- L-homoserine + Succinyl-CoA -> CoA + O-Succinyl-L-homoserine in the cytosol. homoserine O-succinyltransferase (EC 2.3.1.46), encoded by 692420.6.2254.peg. MetaNetX MNXR3051.
- H2O + O-Succinyl-L-homoserine -> 2-Oxobutanoate + H+ + Ammonium + Succinate in the cytosol. O-succinylhomoserine lyase (elimination), encoded by g.2986.peg.496.
- 3-Mercaptolactate + NAD+ <-> H+ + 3-mercaptopyruvate + NADH in the cytosol. 3-Mercaptolactate:NAD+ Oxidoreductase (EC 1.1.1.27), encoded by g.2986.peg.2432 or g.2986.peg.1837. MetaNetX MNXR69411.
- hydrogen cyanide + 3-mercaptopyruvate -> H+ + Pyruvate + thiocyanate in the cytosol. 3-Mercaptopyruvate Sulfurtransferase (EC 2.8.1.2), encoded by g.2986.peg.1691. KEGG R03106; MetaNetX MNXR101422.
- Phosphoadenosine phosphosulfate + Reduced thioredoxin -> 2 H+ + adenosine 3,5-bismonophosphate(4-) + Sulfite + Oxidized thioredoxin in the cytosol. RE3009C, encoded by (g.2986.peg.369) and (g.2986.peg.369). MetaNetX MNXR83571.
- Acetyl-CoA + L-serine -> O-Acetyl-L-serine + CoA in the cytosol. Serine acetyltransferase (EC 2.3.1.30), encoded by 692420.6.1610_3.peg or 692420.6.99_1.peg. MetaNetX MNXR4808.
- L-serine -> Ammonium + Pyruvate in the cytosol. L-Serine Ammonia-Lyase Ec:4.3.1.17, encoded by (g.2986.peg.263) and (g.2986.peg.727). MetaNetX MNXR84190.

Genes: g.2986.peg.967, g.2986.peg.1088, 692420.6.peg.1359, g.2986.peg.1396, g.2986.peg.1343, g.2986.peg.140, 692420.6.2728_8.peg, 692420.6.3006_5.peg, 692420.6.77_5.peg, 692420.6.peg.3006, 692420.6.peg.77, 692420.6.1360_18.peg, g.2986.peg.787, g.2986.peg.707, 692420.6.236.peg, g.2986.peg.1337, g.2986.peg.200, 692420.6.2254.peg, g.2986.peg.2432, g.2986.peg.1837, g.2986.peg.1691, g.2986.peg.2305, 692420.6.1359.peg, g.2986.peg.1937, 692420.6.1512_18.peg, 692420.6.4006_20.peg, g.2986.peg.369, g.2986.peg.2601, 692420.6.1610_3.peg, 692420.6.99_1.peg, g.2986.peg.496, g.2986.peg.278, g.2986.peg.263, g.2986.peg.727